alpha-Linolenic acid metabolism - Salmonella enterica subsp. enterica serovar Choleraesuis
KEGG pathway sec00592
Organism: Salmonella enterica subsp. enterica serovar Choleraesuis (Prokaryotes > Bacteria > Enterobacteria > Salmonella)
Genes are placed on KEGG's reference pathway by orthology. The organism may not use every step.
Class: Metabolism > Lipid metabolism

Reactions
  3-Oxo-OPC8-CoA => OPC6-CoA. OPC6-CoA + Acetyl-CoA <=> CoA + 3-Oxo-OPC8-CoA (R07891, EC 2.3.1.16). Catalysed by acetyl-CoA acyltransferase: yfcY (SCH_2391), fadA (SCH_3879).
  3-Oxo-OPC6-CoA => OPC4-CoA. OPC4-CoA + Acetyl-CoA <=> CoA + 3-Oxo-OPC6-CoA (R07895, EC 2.3.1.16). Catalysed by acetyl-CoA acyltransferase: yfcY, fadA.
  3-Oxo-OPC4-CoA => (+)-7-Isojasmonic acid CoA. (+)-7-Isojasmonic acid CoA + Acetyl-CoA <=> CoA + 3-Oxo-OPC4-CoA (R07899, EC 2.3.1.16). Catalysed by acetyl-CoA acyltransferase: yfcY, fadA.
  Phosphatidylcholine => (9Z,12Z,15Z)-Octadecatrienoic acid. Phosphatidylcholine + H2O <=> 1-Acyl-sn-glycero-3-phosphocholine + (9Z,12Z,15Z)-Octadecatrienoic acid (R07859, EC 3.1.1.4). Catalysed by phospholipase A1/A2: pldA (SCH_3856).
  Phosphatidylcholine => (9Z,12Z,15Z)-Octadecatrienoic acid. Phosphatidylcholine + H2O <=> 2-Acyl-sn-glycero-3-phosphocholine + (9Z,12Z,15Z)-Octadecatrienoic acid (R07860, EC 3.1.1.32). Catalysed by phospholipase A1/A2: pldA.
